Reactions with no subsystem in an organism or community that the file does not name
Subsystem of SRR9222001.asm1 (Gibbons-Lab/2021_microbiome_course_data), a genome-scale metabolic model of an organism or community that the file does not name. It holds 47 reactions and 31 genes.

1. Aryl alcohol dehydrogenase
   Nicotinamide adenine dinucleotide - reduced + Phenylacetaldehyde <=> Nicotinamide adenine dinucleotide + Phenylethyl alcohol  (cytosol)
   Genes: k141_195_163

2. Phosphoadenylyl selenate reductase  thioredoxin
   3'-Phosphoadenylylselenate + Reduced thioredoxin => 2 H+ + Adenosine 3',5'-bisphosphate + Selenite + Oxidized thioredoxin  (cytosol)
   Genes: k141_277_119

3. Phosphomethylpyrimidine synthase
   5-amino-1-(5-phospho-D-ribosyl)imidazole + S-Adenosyl-L-methionine => 4-Amino-2-methyl-5-phosphomethylpyrimidine + Carbon monoxide + 5'-Deoxyadenosine + Formate + H+ + L-Methionine  (cytosol)
   Genes: k141_291_287

4. 4-amino-5-hydroxymethyl-2-methylpyrimidine 5-phosphotransferase (ATP)
   4-Amino-2-methyl-5-phosphomethylpyrimidine + ATP => 2-Methyl-4-amino-5-hydroxymethylpyrimidine diphosphate + ADP + H+  (cytosol)

5. Biomass reaction
   0.000223 10-Formyltetrahydrofolate + 0.513689 L-Alanine + 0.000223 S-Adenosyl-L-methionine + 0.295792 L-Arginine + 0.241055 L-Asparagine + 0.241055 L-Aspartate + 54.1248 ATP + 0.005205 Calcium + 0.005205 Chloride + 0.000576 Coenzyme A + 0.0001 Co2+ + 0.133508 CTP + 0.000709 Copper + 0.09158 L-Cysteine + 0.026166 DATP + 0.027017 DCTP + 0.027017 DGTP + 0.026166 DTTP + 0.000223 Flavin adenine dinucleotide oxidized + 0.006715 Fe2+ + 0.007808 Iron (Fe3+) + 0.26316 L-Glutamine + 0.26316 L-Glutamate + 0.612638 Glycine + 0.215096 GTP + 48.6015 H2O + 0.094738 L-Histidine + 0.290529 L-Isoleucine + 0.195193 Potassium + 0.450531 L-Leucine + 0.343161 L-Lysine + 0.153686 L-Methionine + 0.008675 Magnesium + 0.000223 5,10-Methylenetetrahydrofolate + 0.000691 Manganese + 0.0001 Menaquinol 8 + 0.001831 Nicotinamide adenine dinucleotide + 0.000447 Nicotinamide adenine dinucleotide phosphate + 0.185265 L-Phenylalanine + 0.221055 L-Proline + 0.000223 Pyridoxal 5'-phosphate + 0.000223 Riboflavin C17H20N4O6 + 0.215792 L-Serine + 0.004338 Sulfate + 0.000223 5,6,7,8-Tetrahydrofolate + 0.000223 Thiamine diphosphate + 0.253687 L-Threonine + 0.056843 L-Tryptophan + 0.137896 L-Tyrosine + 0.1 Undecaprenyl-diphospho-N-acetylmuramoyl-(N-acetylglucosamine)-L-ala-D-glu-meso-2,6-diaminopimeloyl-D-ala-D-ala + 0.144104 UTP + 0.423162 L-Valine + 0.000341 Zinc => 53.95 ADP + 53.95 H+ + 53.9457 Phosphate + 0.773903 Diphosphate  (cytosol)

6. Anthranilate synthase (NH3)
   Chorismate + Ammonia => Anthranilate + H2O + Pyruvate  (cytosol)
   Genes: k141_291_679 and k141_291_680

7. Pyruvate acetaldehydetransferase (decarboxylating)
   2 H+ + Pyruvate + Thiamine diphosphate => 2-(alpha-Hydroxyethyl)thiamine diphosphate + CO2  (cytosol)
   Genes: k141_191_7

8. 2-aceto-2-hydroxybutanoate synthase
   2-(alpha-Hydroxyethyl)thiamine diphosphate + 2-Oxobutanoate => (S)-2-Aceto-2-hydroxybutanoate + H+ + Thiamine diphosphate  (cytosol)
   Genes: k141_191_7

9. PDC
   2-(alpha-Hydroxyethyl)thiamine diphosphate <=> Acetaldehyde + Thiamine diphosphate  (cytosol)

10. Acetolactate synthase
   2-(alpha-Hydroxyethyl)thiamine diphosphate + Pyruvate => (S)-2-Acetolactate + H+ + Thiamine diphosphate  (cytosol)
   Genes: k141_191_7

11. L-alanine dehydrogenase
   2 H+ + Nicotinamide adenine dinucleotide - reduced + Ammonia + Pyruvate => L-Alanine + H2O + Nicotinamide adenine dinucleotide  (cytosol)
   Genes: k141_222_63

12. L-aspartate oxidase (deaminating; oxaloacetate)
   L-Aspartate + H2O + O2 => Hydrogen peroxide + H+ + Ammonia + Oxaloacetate  (cytosol)
   Genes: k141_298_88

13. Catalase  periplasm
   2 Hydrogen peroxide => 2 H2O + O2  (periplasm)
   Genes: k141_214_44

14. CTP synthase (NH3)
   ATP + Ammonia + UTP => ADP + CTP + H+ + Phosphate  (cytosol)
   Genes: k141_222_28

15. FGFT
   N2-Formyl-N1-(5-phospho-D-ribosyl)glycinamide + 2 H+ + 5,6,7,8-Tetrahydrofolate => N1-(5-Phospho-D-ribosyl)glycinamide + H2O + 5,10-Methenyltetrahydrofolate  (cytosol)
   Genes: k141_234_86 or k141_291_43

16. Flavodoxin reductase (NADPH), EC 1.19.1.1
   Flavodoxin (oxidized) - obsolete + H+ + Nicotinamide adenine dinucleotide phosphate - reduced => Flavodoxin (reduced) - obsolete + Nicotinamide adenine dinucleotide phosphate  (cytosol)
   Genes: k141_291_588

17. Fumarate reductase NADH
   Fumarate + H+ + Nicotinamide adenine dinucleotide - reduced => Nicotinamide adenine dinucleotide + Succinate  (cytosol)
   Genes: k141_285_43

18. Aldose 1 epimerase
   D-Galactose <=> Alpha D galactose  (cytosol)

19. Galactokinase
   Alpha D galactose + ATP => ADP + Alpha-D-Galactose 1-phosphate + H+  (cytosol)
   Genes: k141_231_47

20. Glutamine synthetase
   ATP + L-Glutamate + Ammonia => ADP + L-Glutamine + Phosphate  (cytosol)
   Genes: k141_196_89 or k141_82_122

21. Glutamyl tRNA synthetase
   ATP + L-Glutamate + TRNA (Glu) => AMP + L-Glutamyl-tRNA(Glu) + Diphosphate  (cytosol)
   Genes: k141_306_157

22. Glycine oxidoreductase (NADH)
   Glyoxylate + 2 H+ + Nicotinamide adenine dinucleotide - reduced + Ammonia => Glycine + H2O + Nicotinamide adenine dinucleotide  (cytosol)
   Genes: k141_222_63

23. Carboxylic acid dissociation
   H+ + Bicarbonate <=> Carbonic acid  (cytosol)
   Genes: none (spontaneous)

24. Histidinol dehydrogenase
   L-Histidinol + Nicotinamide adenine dinucleotide => 2 H+ + L-Histidinal + Nicotinamide adenine dinucleotide - reduced  (cytosol)
   Genes: k141_291_380

25. Histidinal dehydrogenase
   H2O + L-Histidinal + Nicotinamide adenine dinucleotide => H+ + L-Histidine + Nicotinamide adenine dinucleotide - reduced  (cytosol)
   Genes: k141_291_380

26. Hydroxymethylbilane synthase
   H2O + 4 Porphobilinogen => 4 H+ + Hydroxymethylbilane + 4 Ammonia  (cytosol)

27. 2C-methyl-D-erythritol 2,4 cyclodiphosphate dehydratase (FRDX)
   2-C-methyl-D-erythritol 2,4-cyclodiphosphate + 2 Reduced ferredoxin + H+ => 2 Oxidized ferredoxin + 1-hydroxy-2-methyl-2-(E)-butenyl 4-diphosphate + H2O  (cytosol)
   Genes: k141_285_6

28. NADH peroxidase, EC 1.11.1.1
   Hydrogen peroxide + H+ + Nicotinamide adenine dinucleotide - reduced => 2 H2O + Nicotinamide adenine dinucleotide  (cytosol)
   Genes: k141_222_6 or (k141_277_215 and k141_277_216)

29. NADH oxidase, EC 1.6.3.1, 1.6.3.3
   H+ + Nicotinamide adenine dinucleotide - reduced + O2 => Hydrogen peroxide + Nicotinamide adenine dinucleotide  (cytosol)
   Genes: k141_222_6

30. Naphthoate synthase a
   H+ + O-Succinylbenzoyl-CoA => 1,4-Dihydroxy-2-naphthoyl-CoA + H2O  (cytosol)
   Genes: k141_291_211

31. Naphthoate synthase b
   1,4-Dihydroxy-2-naphthoyl-CoA + H2O => Coenzyme A + 1,4-Dihydroxy-2-naphthoate + H+  (cytosol)

32. Pyrodoxine-5-phosphate synthase a
   Nicotinamide adenine dinucleotide + O-Phospho-4-hydroxy-L-threonine => 2-Amino-3-oxo-4-phosphonooxybutyrate + H+ + Nicotinamide adenine dinucleotide - reduced  (cytosol)
   Genes: k141_40_187

33. Pyrodoxine-5-phosphate synthase b
   2-Amino-3-oxo-4-phosphonooxybutyrate + H+ => 3-Amino-2-oxopropyl phosphate + CO2  (cytosol)

34. Pyrodoxine-5-phosphate synthase c
   3-Amino-2-oxopropyl phosphate + 1-deoxy-D-xylulose 5-phosphate <=> 2 H2O + H+ + Pyridoxine 5'-phosphate + Phosphate  (cytosol)
   Genes: k141_195_127

35. Prenyl transferase
   Farnesyl diphosphate + 4 Isopentenyl diphosphate => All-trans-Heptaprenyl diphosphate + 4 Diphosphate  (cytosol)
   Genes: k141_298_36

36. L-threonine deaminase
   L-Threonine => 2-Oxobutanoate + H+ + Ammonia  (cytosol)
   Genes: k141_233_135

37. Tryptophan synthase
   C'-(3-Indolyl)-glycerol 3-phosphate => Glyceraldehyde 3-phosphate + Indole  (cytosol)
   Genes: k141_291_678 and k141_291_684

38. Tryptophan synthase
   Indole + L-Serine <=> H2O + L-Tryptophan  (cytosol)
   Genes: k141_291_678 and k141_291_684

39. Aromatic amino acid aminotransferase phenylalanine
   Indolepyruvate + L-Phenylalanine <=> Phenylpyruvate + L-Tryptophan  (cytosol)
   Genes: k141_277_111

40. Aromatic amino acid aminotransferase phenylalanine
   4-Methyl-2-oxopentanoate + L-Phenylalanine <=> L-Leucine + Phenylpyruvate  (cytosol)
   Genes: k141_277_111

41. Aromatic amino acid aminotransferase tryptophan
   4-Methyl-2-oxopentanoate + L-Tryptophan <=> Indolepyruvate + L-Leucine  (cytosol)
   Genes: k141_277_111

42. Aromatic amino acid aminotransferase tryptophan
   (S)-3-Methyl-2-oxopentanoate + L-Tryptophan <=> L-Isoleucine + Indolepyruvate  (cytosol)
   Genes: k141_277_111

43. Aromatic amino acid aminotransferase phenylalanine
   (S)-3-Methyl-2-oxopentanoate + L-Phenylalanine <=> L-Isoleucine + Phenylpyruvate  (cytosol)
   Genes: k141_277_111

44. Aromatic amino acid aminotransferase tyrosine
   (S)-3-Methyl-2-oxopentanoate + L-Tyrosine <=> 3-(4-Hydroxyphenyl)pyruvate + L-Isoleucine  (cytosol)
   Genes: k141_277_111

45. Aromatic amino acid aminotransferase tyrosine
   4-Methyl-2-oxopentanoate + L-Tyrosine <=> 3-(4-Hydroxyphenyl)pyruvate + L-Leucine  (cytosol)
   Genes: k141_277_111

46. Aromatic amino acid aminotransferase tyrosine
   Phenylpyruvate + L-Tyrosine <=> 3-(4-Hydroxyphenyl)pyruvate + L-Phenylalanine  (cytosol)
   Genes: k141_277_111

47. Aromatic amino acid aminotransferase tyrosine
   Indolepyruvate + L-Tyrosine <=> 3-(4-Hydroxyphenyl)pyruvate + L-Tryptophan  (cytosol)
   Genes: k141_277_111

Genes: k141_195_163, k141_191_7, k141_277_119, k141_291_287, k141_222_63, k141_291_679, k141_291_680, k141_298_88, k141_214_44, k141_222_28, k141_234_86, k141_291_43, k141_291_588, k141_285_43, k141_231_47, k141_196_89, k141_82_122, k141_306_157, k141_291_380, k141_285_6, k141_222_6, k141_277_215, k141_277_216, k141_291_211, k141_40_187, k141_195_127, k141_298_36, k141_233_135, k141_291_678, k141_291_684, k141_277_111